Amino sugar and nucleotide sugar metabolism in Corynebacterium pseudotuberculosis 258
Subsystem of Path2Models BMID000000142636, a genome-scale metabolic model of Corynebacterium pseudotuberculosis 258. It holds 27 reactions and 26 genes.
The model assigns no subsystems; reactions are grouped by the KEGG pathway of their KEGG reaction, so a group may be only a fragment of its pathway. Arrows are two-way because the pipeline did not curate directions.

reaction | equation | compartment | EC | gene rule | PMID
MNXR55998_i: UDP-glucose 4-epimerase | UDP-D-glucose(2-) <-> UDP-alpha-D-galactose | intracellular | 5.1.3.2 | Cp258_1234 | -
MNXR56013_i: UDP-glucose:alpha-D-galactose-1-phosphate uridylyltransferase | alpha-D-galactose 1-phosphate(2-) + UDP-D-glucose(2-) <-> alpha-D-glucose 1-phosphate(2-) + UDP-alpha-D-galactose | intracellular | 2.7.7.12 | Cp258_0814 | -
MNXR34277_i: alpha-D-Glucose 1-phosphate 1,6-phosphomutase | alpha-D-glucose 6-phosphate(2-) <-> alpha-D-glucose 1-phosphate(2-) | intracellular | 5.4.2.10, 5.4.2.2, 5.4.2.5, 5.4.2.6, 5.4.2.8 | Cp258_1704 | -
MNXR37123_i: UTP:alpha-D-glucose-1-phosphate uridylyltransferase | H(+) + diphosphate(3-) + UDP-D-glucose(2-) <-> H(+) + UTP (3-) + alpha-D-glucose 1-phosphate(2-) | intracellular | 2.7.7.9 | Cp258_0672 | -
MNXR33815_i: ATP:alpha-D-glucose-1-phosphate adenylyltransferase | H(+) + ATP + alpha-D-glucose 1-phosphate(2-) <-> diphosphate(3-) + ADP-D-glucose | intracellular | 2.7.7.27 | Cp258_0794 | -
MNXR3412_i: GTP:alpha-D-mannose-1-phosphate guanylyltransferase | H(+) + GTP + alpha-D-mannose 1-phosphate(2-) <-> diphosphate(3-) + GDP-alpha-D-mannose | intracellular | 2.7.7.13 | Cp258_0512 | -
MNXR55693_i: GDP:D-mannose-1-phosphate guanylyltransferase | H(+) + GDP-alpha-D-mannose + phosphate <-> H(+) + GDP(2-) + alpha-D-mannose 1-phosphate(2-) | intracellular | 2.7.7.22 | Cp258_0512 | -
MNXR4351_i: D-mannose 6-phosphate 1,6-phosphomutase | alpha-D-mannose 1-phosphate(2-) <-> D-mannopyranose 6-phosphate(2-) | intracellular | 5.4.2.8 | Cp258_0176 or Cp258_0480 or Cp258_0516 | -
MNXR35641_i: D-mannose-6-phosphate aldose-ketose-isomerase | beta-D-fructofuranose 6-phosphate(2-) <-> D-mannopyranose 6-phosphate(2-) | intracellular | 5.3.1.8 | Cp258_0518 | -
MNXR5200_i: UTP:N-acetyl-alpha-D-glucosamine-1-phosphate uridylyltransferase | H(+) + diphosphate(3-) + UDP-N-acetyl-alpha-D-glucosamine(2-) <-> H(+) + UTP (3-) + N-acetyl-alpha-D-glucosamine 1-phosphate(2-) | intracellular | 2.7.7.23 | Cp258_0711 | -
MNXR2417_i: Acetyl-CoA:D-glucosamine-1-phosphate N-acetyltransferase | H(+) + CoA + N-acetyl-alpha-D-glucosamine 1-phosphate(2-) <-> acetyl-CoA(4-) + alpha-D-glucosamine 1-phosphate(1-) | intracellular | 2.3.1.157 | Cp258_0711 | -
MNXR375_i: acetyl-CoA:D-glucosamine-6-phosphate N-acetyltransferase | H(+) + CoA + N-acetyl-D-glucosamine 6-phosphate <-> acetyl-CoA(4-) + 2-ammonio-2-deoxy-D-glucopyranose 6-phosphate(1-) | intracellular | 2.3.1.4 | Cp258_2081 | -
MNXR37162_i: L-glutamine:D-fructose-6-phosphate isomerase (deaminating) | L-glutamine zwitterion + beta-D-fructofuranose 6-phosphate(2-) <-> 2-ammonio-2-deoxy-D-glucopyranose 6-phosphate(1-) + L-glutamate | intracellular | 2.6.1.16 | Cp258_1512 or Cp258_2080 | -
MNXR37125_i: D-glucosamine-6-phosphate aminohydrolase (ketol isomerizing) | H2O + 2-ammonio-2-deoxy-D-glucopyranose 6-phosphate(1-) <-> NH4(+) + beta-D-fructofuranose 6-phosphate(2-) | intracellular | 3.5.99.6 | Cp258_2080 or Cp258_1512 | -
MNXR35757_i: alpha-D-Glucose 6-phosphate ketol-isomerase | beta-D-fructofuranose 6-phosphate(2-) <-> alpha-D-glucose 6-phosphate(2-) | intracellular | 5.3.1.9 | Cp258_0644 | -
MNXR14890_i: ATP:alpha-D-glucose 6-phosphotransferase | H(+) + alpha-D-glucose 6-phosphate(2-) + ADP <-> ATP + alpha-D-glucose | intracellular | 2.7.1.1, 2.7.1.2 | Cp258_1440 or Cp258_2083 or Cp258_1224 | -
MNXR14977_i: Polyphosphate:D-glucose 6-phosphotransferase | an oligophosphate + alpha-D-glucose <-> an oligophosphate + alpha-D-glucose 6-phosphate(2-) | intracellular | 2.7.1.63 | Cp258_1224 or Cp258_1440 or Cp258_2083 | -
MNXR542_i: N-Acetyl-D-glucosamine-6-phosphate amidohydrolase | H2O + N-acetyl-D-glucosamine 6-phosphate <-> acetate + 2-ammonio-2-deoxy-D-glucopyranose 6-phosphate(1-) | intracellular | 3.5.1.25 | Cp258_2081 | -
MNXR4183_i: D-Glucosamine 1-phosphate 1,6-phosphomutase | alpha-D-glucosamine 1-phosphate(1-) <-> 2-ammonio-2-deoxy-D-glucopyranose 6-phosphate(1-) | intracellular | 5.4.2.10, 5.4.2.2 | Cp258_0415 | -
MNXR55540_i: UTP:alpha-D-galactose-1-phosphate uridylyltransferase | H(+) + diphosphate(3-) + UDP-alpha-D-galactose <-> H(+) + UTP (3-) + alpha-D-galactose 1-phosphate(2-) | intracellular | 2.7.7.10 | Cp258_0814 | -
MNXR32659_i: ATP:D-galactose 1-phosphotransferase | H(+) + alpha-D-galactose 1-phosphate(2-) + ADP <-> ATP + D-galactopyranose | intracellular | 2.7.1.6 | Cp258_0815 or Cp258_1491 | -
MNXR55980_i: Phosphoenolpyruvate:UDP-N-acetyl-D-glucosamine 1-carboxyvinyl-transferase | UDP-N-acetyl-alpha-D-glucosamine(2-) + phosphoenolpyruvate <-> UDP-N-acetyl-3-O-(1-carboxylatovinyl)-alpha-D-glucosamine + phosphate | intracellular | 2.5.1.7 | Cp258_1711 | -
MNXR56251_i: UDP-N-acetylmuramate:NADP+ oxidoreductase | H(+) + NADH(2-) + UDP-N-acetyl-3-O-(1-carboxylatovinyl)-alpha-D-glucosamine <-> UDP-N-acetyl-alpha-D-muramate + NAD(+) | intracellular | 1.1.1.158 | Cp258_0259 | -
MNXR24865_i: UDP-glucose:NAD+ 6-oxidoreductase | H2O + UDP-D-glucose(2-) + 2 NAD(+) <-> 3 H(+) + 2 NADH(2-) + UDP-alpha-D-glucuronate(3-) | intracellular | 1.1.1.22 | Cp258_1947 | -
MNXR55988_i: UDP-N-acetylmuramate:NADP+ oxidoreductase | H(+) + UDP-N-acetyl-3-O-(1-carboxylatovinyl)-alpha-D-glucosamine + NADPH <-> NADP(+) + UDP-N-acetyl-alpha-D-muramate | intracellular | 1.1.1.158 | Cp258_0259 | -
MNXR55038_i: N-Acetyl-D-glucosamine 6-phosphate 2-epimerase | N-acetyl-D-glucosamine 6-phosphate <-> N-acetyl-D-mannosamine-6-phosphate | intracellular | 5.1.3.9 | Cp258_2082 | -
MNXR5635_i: chitobiose N-acetylglucosaminohydrolase | N,N'-diacetylchitobiose + H2O <-> 2 N-acetyl-D-glucosamine | intracellular | 3.2.1.52 | Cp258_1952 | -

Genes: Cp258_0644, Cp258_1704, Cp258_1440, Cp258_2083, Cp258_1224, Cp258_0672, Cp258_1947, Cp258_0518, Cp258_0176, Cp258_0480, Cp258_0516, Cp258_0512, Cp258_1234, Cp258_0814, Cp258_0815, Cp258_1491, Cp258_1512, Cp258_2080, Cp258_0794, Cp258_0711, Cp258_2081, Cp258_0415, Cp258_1711, Cp258_0259, Cp258_2082, Cp258_1952